Cardiolipin Biosynthesis CL(10:0/a-15:0/i-18:0/18:2(9Z,11Z)) (SMP0179837)

Organism: Homo sapiens
Category: Metabolic

Description
Cardiolipin (CL) is an important component of the inner mitochondrial membrane where it constitutes about 20% of the total lipid composition. It is essential for the optimal function of numerous enzymes that are involved in mitochondrial energy metabolism (Wikipedia). Cardiolipin biosynthesis occurs mainly in the mitochondria, but there also exists an alternative synthesis route for CDP-diacylglycerol that takes place in the endoplasmic reticulum. This second route may supplement this pathway. All membrane-localized enzymes are coloured dark green in the image. First, dihydroxyacetone phosphate (or glycerone phosphate) from glycolysis is used by the cytosolic enzyme glycerol-3-phosphate dehydrogenase [NAD(+)] to synthesize sn-glycerol 3-phosphate. Second, the mitochondrial outer membrane enzyme glycerol-3-phosphate acyltransferase esterifies an acyl-group to the sn-1 position of sn-glycerol 3-phosphate to form 1-acyl-sn-glycerol 3-phosphate (lysophosphatidic acid or LPA). Third, the enzyme 1-acyl-sn-glycerol-3-phosphate acyltransferase converts LPA into phosphatidic acid (PA or 1,2-diacyl-sn-glycerol 3-phosphate) by esterifying an acyl-group to the sn-2 position of the glycerol backbone. PA is then transferred to the inner mitochondrial membrane to continue cardiolipin synthesis. Fourth, magnesium-dependent phosphatidate cytidylyltransferase catalyzes the conversion of PA into CDP-diacylglycerol. Fifth, CDP-diacylglycerol--glycerol-3-phosphate 3-phosphatidyltransferase synthesizes phosphatidylglycerophosphate (PGP). Sixth, phosphatidylglycerophosphatase and protein-tyrosine phosphatase dephosphorylates PGP to form phosphatidylglycerol (PG). Last, cardiolipin synthase catalyzes the synthesis of cardiolipin by transferring a phosphatidyl group from a second CDP-diacylglycerol to PG. It requires a divalent metal cation cofactor.

Reactions among these elements
1. Dihydroxyacetone phosphate + NADH => Glycerol 3-phosphate + NAD; enzyme: Glycerol-3-phosphate dehydrogenase [NAD(+)], cytoplasmic (GPD1)
2. Decanoyl-CoA + Glycerol 3-phosphate => Coenzyme A + LysoPA(10:0/0:0); enzyme: Glycerol-3-phosphate acyltransferase (GPAM), glycerol-3-phosphate acyltransferase
3. LysoPA(10:0/0:0) + Anteisopentadecanoyl-CoA => Coenzyme A + PA(10:0/a-15:0); enzyme: 1-Acyl-sn-glycerol-3-phosphate acyltransferase epsilon

Proteins
Glycerol-3-phosphate dehydrogenase [NAD(+)], cytoplasmic (GPD1, P21695); 1-Acyl-sn-glycerol-3-phosphate acyltransferase epsilon (AGPAT5, Q9NUQ2); Phosphatidate cytidylyltransferase 2 (CDS2, O95674); CDP-diacylglycerol--glycerol-3-phosphate 3-phosphatidyltransferase, mitochondrial (PGS1, Q32NB8); Phosphatidylglycerophosphatase and protein-tyrosine phosphatase 1 (PTPMT1, Q8WUK0); Cardiolipin synthase (CRLS1, Q9UJA2); Glycerol-3-phosphate acyltransferase

Genes in the diagram
GPAM

Metabolites
Anteisopentadecanoyl-CoA; CDP-DG(i-18:0/18:2(9Z,11Z)); Coenzyme A; Cytidine monophosphate; Cytidine triphosphate; Decanoyl-CoA; Dihydroxyacetone phosphate; Glycerol 3-phosphate; Hydrogen Ion; LysoPA(10:0/0:0); NAD; NADH; PA(10:0/a-15:0); PG(16:0/16:0); Phosphate; Pyrophosphate; Water

References
PMID 16678169, PMID 21173190, PMID 22409430, PMID 16460752, PMID 24549054, PMID 7772607, PMID 14702039, PMID 17974005